Tryptophan metabolism - Yersinia pestis Antiqua (biovar Antiqua)
KEGG pathway ypa00380
Organism: Yersinia pestis Antiqua (biovar Antiqua) (Prokaryotes > Bacteria > Enterobacteria > Yersinia)
Projected from a reference pathway through KEGG orthologs, so not all of it need apply to this organism.
Class: Metabolism > Amino acid metabolism

Reactions:
5-Hydroxy-L-tryptophan => Serotonin. 5-Hydroxy-L-tryptophan <=> Serotonin + CO2 (R02701, EC 4.1.1.28). Catalysed by aromatic-L-amino-acid/L-tryptophan decarboxylase: YPA_0905.
L-Tryptophan => Tryptamine. L-Tryptophan <=> Tryptamine + CO2 (R00685, EC 4.1.1.105, 4.1.1.28). Catalysed by aromatic-L-amino-acid/L-tryptophan decarboxylase: YPA_0905.
3-Hydroxyanthranilate => Cinnavalininate. 2 3-Hydroxyanthranilate + 4 Oxygen <=> Cinnavalininate + 2 Superoxide + 2 Hydrogen peroxide + 2 H+ (R02670, EC 1.11.1.21, 1.11.1.6). Catalysed by catalase: YPA_0921; catalase-peroxidase: YPA_2825.
2-Oxoadipate => Glutaryl-CoA. 2-Oxoadipate + CoA + NAD+ <=> Glutaryl-CoA + CO2 + NADH + H+ (R01933, EC 1.2.1.-). Catalysed by dihydrolipoyl dehydrogenase: YPA_0105, YPA_2919; 2-oxoglutarate dehydrogenase E2 component (dihydrolipoamide succinyltransferase): YPA_0592.
Crotonoyl-CoA => (S)-3-Hydroxybutanoyl-CoA. (S)-3-Hydroxybutanoyl-CoA <=> Crotonoyl-CoA + H2O (R03026, EC 4.2.1.17). Catalysed by 3-hydroxyacyl-CoA dehydrogenase / enoyl-CoA hydratase / 3-hydroxybutyryl-CoA epimerase: YPA_2097; 3-hydroxyacyl-CoA dehydrogenase / enoyl-CoA hydratase / 3-hydroxybutyryl-CoA epimerase / enoyl-CoA isomerase: YPA_3436.
(S)-3-Hydroxybutanoyl-CoA => Acetoacetyl-CoA. (S)-3-Hydroxybutanoyl-CoA + NAD+ <=> Acetoacetyl-CoA + NADH + H+ (R01975, EC 1.1.1.35). Catalysed by 3-hydroxyacyl-CoA dehydrogenase / enoyl-CoA hydratase / 3-hydroxybutyryl-CoA epimerase: YPA_2097; 3-hydroxyacyl-CoA dehydrogenase / enoyl-CoA hydratase / 3-hydroxybutyryl-CoA epimerase / enoyl-CoA isomerase: YPA_3436.
5-Hydroxykynurenine => 5-Hydroxykynurenamine. 5-Hydroxykynurenamine + CO2 <=> 5-Hydroxykynurenine (R04909, EC 4.1.1.28). Catalysed by aromatic-L-amino-acid/L-tryptophan decarboxylase: YPA_0905.
